One subsystem of 380_genome (pavan-kumar-s/community_modelling), a genome-scale metabolic model of an organism or community that the file does not name: 3 reactions and 5 genes.

1. oxaloacetate carboxy-lyase (pyruvate-forming), EC 4.1.1.112, 4.1.1.3, 7.2.4.2
   H+ + Oxaloacetate -> CO2 + Pyruvate  (cytosol)
   Genes: (NODE_4_362222_360840 and NODE_4_363373_362258) or NODE_4_31814_30714 or NODE_6_186268_187368

2. D-4-Hydroxy-2-oxoglutarate glyoxylate-lyase, EC 4.1.1.112, 4.1.1.3, 7.2.4.2
   (2R)-2-hydroxy-4-oxopentanedioate <-> Pyruvate + Glyoxalate  (cytosol)
   Genes: (NODE_4_362222_360840 and NODE_4_363373_362258) or NODE_3_219174_219791

3. methyloxaloacetate carboxy-lyase (2-oxobutanoate-forming), EC 4.1.1.112, 4.1.1.3, 7.2.4.2
   H+ + Methyloxaloacetate -> CO2 + 2-Oxobutyrate  (cytosol)
   Genes: NODE_4_362222_360840 and NODE_4_363373_362258

Genes: NODE_4_362222_360840, NODE_4_363373_362258, NODE_4_31814_30714, NODE_6_186268_187368, NODE_3_219174_219791

Subsystem: methylgallate degradation